Transport, extracellular in Bifidobacterium longum longum BBMN68
Subsystem of AGORA2 Bifidobacterium longum longum BBMN68, a genome-scale metabolic model of Bifidobacterium longum longum BBMN68, version 2.01. It holds 176 reactions and 87 genes.

- (S)-propane-1,2-diol [extracellular space] <-> (S)-propane-1,2-diol [cytosol]. S-Propane-1,2-diol facilitated transport, no gene assigned.
- 4-Aminobenzoate [extracellular space] + H+ [extracellular space] -> 4-Aminobenzoate [cytosol] + H+ [cytosol]. 4-aminobenzoic acid transport via proton symport, no gene assigned.
- 5-Fluorouracil [extracellular space] <-> 5-Fluorouracil [cytosol]. 5-Fluorouracil transport via Faciliated Diffusion, no gene assigned.
- 4-Aminobutanoate [extracellular space] + H+ [extracellular space] <-> 4-Aminobutanoate [cytosol] + H+ [cytosol]. Transport of 4-Aminobutyrate  via Proton Symport, Reversible, no gene assigned. MetaNetX MNXR94994.
- Acetaldehyde [extracellular space] <-> Acetaldehyde [cytosol]. Acetaldehyde Reversible Transport, no gene assigned. MetaNetX MNXR95212.
- N-acetyl-D-glucosamine [extracellular space] + Phosphoenolpyruvate [cytosol] -> N-acetyl-D-glucosamine 6-phosphate(2-) [cytosol] + Pyruvate [cytosol]. N-Acetyl-D-glucosamine transport via PEP:Pyr PTS (EC 2.7.1.69), encoded by 890402.8.peg.1190. MetaNetX MNXR81468.
- Acetate [extracellular space] <-> Acetate [cytosol]. acetate transporter, no gene assigned.
- Adenine [extracellular space] + H+ [extracellular space] -> Adenine [cytosol] + H+ [cytosol]. adenine transport in via proton symport, no gene assigned.
- L-alanyl-L-aspartate [extracellular space] + ATP [cytosol] + H2O [cytosol] -> ADP [cytosol] + L-alanyl-L-aspartate [cytosol] + H+ [cytosol] + phosphate [cytosol]. L-alanyl-L-aspartate transport via ABC system, encoded by (890402.8.peg.936 or 890402.8.peg.1170 or 890402.8.peg.285) or 890402.8.peg.952 or 890402.8.peg.246. MetaNetX MNXR66728.
- L-alanyl-L-glutamine [extracellular space] + ATP [cytosol] + H2O [cytosol] -> ADP [cytosol] + L-alanyl-L-glutamine [cytosol] + H+ [cytosol] + phosphate [cytosol]. L-alanyl-L-glutamine transport via ABC system, encoded by (890402.8.peg.936 or 890402.8.peg.1170 or 890402.8.peg.285) or 890402.8.peg.952 or 890402.8.peg.246. MetaNetX MNXR66733.
- L-alanyl-L-glutamate [extracellular space] + ATP [cytosol] + H2O [cytosol] -> ADP [cytosol] + L-alanyl-L-glutamate [cytosol] + H+ [cytosol] + phosphate [cytosol]. L-alanyl-L-glutamate transport via ABC system, encoded by (890402.8.peg.936 or 890402.8.peg.1170 or 890402.8.peg.285) or 890402.8.peg.952 or 890402.8.peg.246. MetaNetX MNXR27782.
- L-alanylglycine [extracellular space] + ATP [cytosol] + H2O [cytosol] -> ADP [cytosol] + L-alanylglycine [cytosol] + H+ [cytosol] + phosphate [cytosol]. L-alanylglycine transport via ABC system, encoded by (890402.8.peg.936 or 890402.8.peg.1170 or 890402.8.peg.285) or 890402.8.peg.952 or 890402.8.peg.246. MetaNetX MNXR66734.
- L-alanyl-L-histidine [extracellular space] + ATP [cytosol] + H2O [cytosol] -> ADP [cytosol] + L-alanyl-L-histidine [cytosol] + H+ [cytosol] + phosphate [cytosol]. L-alanyl-L-histidine transport via ABC system, encoded by (890402.8.peg.936 or 890402.8.peg.1170 or 890402.8.peg.285) or 890402.8.peg.952 or 890402.8.peg.246. MetaNetX MNXR66735.
- L-alanyl-L-leucine [extracellular space] + ATP [cytosol] + H2O [cytosol] -> ADP [cytosol] + L-alanyl-L-leucine [cytosol] + H+ [cytosol] + phosphate [cytosol]. L-alanyl-L-leucine transport via ABC system, encoded by (890402.8.peg.936 or 890402.8.peg.1170 or 890402.8.peg.285) or 890402.8.peg.952 or 890402.8.peg.246. MetaNetX MNXR66736.
- L-alanyl-L-threonine [extracellular space] + ATP [cytosol] + H2O [cytosol] -> ADP [cytosol] + L-alanyl-L-threonine [cytosol] + H+ [cytosol] + phosphate [cytosol]. L-alanyl-L-threonine transport via ABC system, encoded by (890402.8.peg.936 or 890402.8.peg.1170 or 890402.8.peg.285) or 890402.8.peg.952 or 890402.8.peg.246. MetaNetX MNXR79909.
- L-alanine [extracellular space] + H+ [extracellular space] <-> L-alanine [cytosol] + H+ [cytosol]. L-Alanine Reversible Transport via Proton Symport, no gene assigned. MetaNetX MNXR95704.
- Arbutin [extracellular space] + Phosphoenolpyruvate [cytosol] -> Arbutin 6-phosphate [cytosol] + Pyruvate [cytosol]. arbutin transport via PEP:Pyr PTS, encoded by 890402.8.peg.1720 and 890402.8.peg.1190 and 890402.8.peg.1720 and 890402.8.peg.1720. MetaNetX MNXR27756.
- L-arabinose [extracellular space] + ATP [cytosol] + H2O [cytosol] -> ADP [cytosol] + L-arabinose [cytosol] + H+ [cytosol] + phosphate [cytosol]. L-arabinose transport via ABC system (EC 3.6.3.17), encoded by 890402.8.peg.1783 or 890402.8.peg.1782 or 890402.8.peg.1781 or ((890402.8.peg.1490 or 890402.8.peg.1653 or 890402.8.peg.1468) and (890402.8.peg.1471 or 890402.8.peg.1466 or 890402.8.peg.1651 or 890402.8.peg.1487 or 890402.8.peg.1473) and (890402.8.peg.1652 or 890402.8.peg.1489 or 890402.8.peg.1467 or 890402.8.peg.1475)). MetaNetX MNXR774.
- L-arabinose [extracellular space] + H+ [extracellular space] <-> L-arabinose [cytosol] + H+ [cytosol]. L-arabinose transport via proton symport, encoded by 890402.8.peg.1058. MetaNetX MNXR775.
- L-asparagine [extracellular space] + H+ [extracellular space] <-> L-asparagine [cytosol] + H+ [cytosol]. L-asparagine reversible transport via proton symport, no gene assigned. MetaNetX MNXR849.
- L-aspartate [extracellular space] + H+ [extracellular space] <-> L-aspartate [cytosol] + H+ [cytosol]. L-aspartate reversible transport via proton symport, no gene assigned. MetaNetX MNXR873.
- Cholate [extracellular space] + H+ [extracellular space] <-> Cholate [cytosol] + H+ [cytosol]. Bile acid transport, cholate, no gene assigned.
- chenodeoxycholate [extracellular space] + H+ [extracellular space] <-> chenodeoxycholate [cytosol] + H+ [cytosol]. Bile acid transport, chenodeoxycholate, no gene assigned.
- Biotin [extracellular space] <-> Biotin [cytosol]. Biotin uptake via permease (reversible), no gene assigned.
- ATP [cytosol] + Biotin [extracellular space] + H2O [cytosol] -> ADP [cytosol] + Biotin [cytosol] + H+ [cytosol] + phosphate [cytosol]. Biotin transport via ABC system, encoded by 890402.3.1610_16.peg. MetaNetX MNXR27598.
- n-butylamine [extracellular space] + H+ [extracellular space] <-> n-butylamine [cytosol] + H+ [cytosol]. n-butylamine transport in via proton symport, no gene assigned.
- calcium(2+) [extracellular space] + H+ [cytosol] -> calcium(2+) [cytosol] + H+ [extracellular space]. Calcium transport via proton antiport, irreversible, no gene assigned. MetaNetX MNXR1036.
- Cob(I)alamin [cytosol] -> Cob(I)alamin [extracellular space]. Cobalamin secretion, no gene assigned.
- ATP [cytosol] + Cadmium [cytosol] + H2O [cytosol] -> ADP [cytosol] + Cadmium [extracellular space] + H+ [cytosol] + phosphate [cytosol]. cadmium transport out via ABC system (EC 3.6.3.3, 3.6.3.46), encoded by 890402.8.peg.1188 or 890402.8.peg.1330. MetaNetX MNXR19981.
- Cadmium [cytosol] + H+ [extracellular space] + potassium [extracellular space] <-> Cadmium [extracellular space] + H+ [cytosol] + potassium [cytosol]. cadmium transport out via antiport, reversible, encoded by 890402.8.peg.202. MetaNetX MNXR79902.
- potassium [extracellular space] <-> potassium [cytosol]. potassium transport via uniport reversible (facilitated diffusion), no gene assigned. MetaNetX MNXR3189.
- H+ [extracellular space] + potassium [cytosol] -> H+ [cytosol] + potassium [extracellular space]. potassium proton antiporter irreversible, encoded by 890402.8.peg.821 or 890402.8.peg.822.
- ATP [cytosol] + H2O [cytosol] + potassium [extracellular space] -> ADP [cytosol] + H+ [extracellular space] + potassium [cytosol] + phosphate [cytosol]. H+/K+ Gastric/Non-Gastric P-ATPase And ABC ATPase (EC 3.6.3.10, 3.6.3.12), encoded by 890402.8.peg.459 or 890402.8.peg.457 or 890402.8.peg.458. MetaNetX MNXR100657.
- H+ [extracellular space] + potassium [extracellular space] + Zinc [cytosol] <-> H+ [cytosol] + potassium [cytosol] + Zinc [extracellular space]. Zinc transport out via antiport, encoded by 890402.8.peg.202. MetaNetX MNXR27629.
- ATP [cytosol] + H2O [cytosol] + Zinc [extracellular space] -> ADP [cytosol] + H+ [cytosol] + phosphate [cytosol] + Zinc [cytosol]. zinc transport via ABC system (EC 3.6.3.5), encoded by 890402.8.peg.769 and (890402.8.peg.908 or 890402.8.peg.768) and 890402.8.peg.770. MetaNetX MNXR5385.
- ATP [cytosol] + L-cysteinylglycine [extracellular space] + H2O [cytosol] -> ADP [cytosol] + L-cysteinylglycine [cytosol] + H+ [cytosol] + phosphate [cytosol]. L-cysteinylglycine transport via ABC system, encoded by (890402.8.peg.936 or 890402.8.peg.1170 or 890402.8.peg.285) or 890402.8.peg.952 or 890402.8.peg.246. MetaNetX MNXR1130.
- CO2 [extracellular space] <-> CO2 [cytosol]. CO2 Transporter via Diffusion, no gene assigned. MetaNetX MNXR96810.
- Co2+ [cytosol] <-> Co2+ [extracellular space]. cobalt transport in/out via permease (no H+), encoded by 890402.8.peg.364. MetaNetX MNXR82021.
- L-cysteine [extracellular space] + H+ [extracellular space] <-> L-cysteine [cytosol] + H+ [cytosol]. L-cysteine reversible transport via proton symport, no gene assigned.
- deoxycholic acid [cytosol] + H+ [cytosol] <-> deoxycholic acid [extracellular space] + H+ [extracellular space]. Deoxycholate exporter, no gene assigned.
- ATP [cytosol] + Dextrin [extracellular space] + H2O [cytosol] -> ADP [cytosol] + Dextrin [cytosol] + H+ [cytosol] + phosphate [cytosol]. Dextrin uptake via ABC transporter, no gene assigned.
- Dimethylamine [extracellular space] + H+ [extracellular space] <-> Dimethylamine [cytosol] + H+ [cytosol]. Dimethylamine transport via proton symport, reversible, no gene assigned.
- ATP [cytosol] + 2-deoxy-D-ribose [extracellular space] + H2O [cytosol] -> ADP [cytosol] + 2-deoxy-D-ribose [cytosol] + H+ [cytosol] + phosphate [cytosol]. Deoxyribose transport via ABC system, encoded by 890402.8.peg.79. MetaNetX MNXR53371.
- Ethanol [extracellular space] + H+ [extracellular space] <-> Ethanol [cytosol] + H+ [cytosol]. ethanol reversible transport via proton symport, no gene assigned.
- 5-Fluorocytosine [extracellular space] <-> 5-Fluorocytosine [cytosol]. 5-fluorocytosine transport via Faciliated Diffusion, no gene assigned.
- ATP [cytosol] + Fe2+ [extracellular space] + H2O [cytosol] -> ADP [cytosol] + Fe2+ [cytosol] + H+ [cytosol] + phosphate [cytosol]. iron (II) transport via ABC system, no gene assigned. MetaNetX MNXR2211.
- ATP [cytosol] + Fe3+ [extracellular space] + H2O [cytosol] -> ADP [cytosol] + Fe3+ [cytosol] + H+ [cytosol] + phosphate [cytosol]. iron (III) transport via ABC system (EC 3.6.3.30), no gene assigned. MetaNetX MNXR2227.
- ATP [cytosol] + Folate [cytosol] + H2O [cytosol] -> ADP [cytosol] + Folate [extracellular space] + H+ [cytosol] + phosphate [cytosol]. Folate Transport by ABCa11, encoded by 890402.3.1865_27.peg.
- Folate [cytosol] -> Folate [extracellular space]. Folate secretion, no gene assigned.
- Formate [extracellular space] <-> Formate [cytosol]. formate transport via diffusion, no gene assigned.
- D-Fructose [extracellular space] + Phosphoenolpyruvate [cytosol] -> D-Fructose 1-phosphate [cytosol] + Pyruvate [cytosol]. D-fructose transport via PEP:Pyr PTS, encoded by 890402.8.peg.1190. MetaNetX MNXR82881.
- D-Fructose [extracellular space] <-> D-Fructose [cytosol]. Transport of D-Fructose via Uniport, no gene assigned. MetaNetX MNXR99663.
- Fumarate [extracellular space] + H+ [extracellular space] -> Fumarate [cytosol] + H+ [cytosol]. fumarate irreversible transport via symport, no gene assigned.
- D-Galactosamine [extracellular space] + H+ [extracellular space] <-> D-Galactosamine [cytosol] + H+ [cytosol]. galactosamine transport (proton symport), no gene assigned.
- galactitol [extracellular space] + Phosphoenolpyruvate [cytosol] -> Galactitol 1-phosphate [cytosol] + Pyruvate [cytosol]. Galactitol transport via PEP:Pyr PTS, encoded by 890402.8.peg.1190. MetaNetX MNXR2532.
- ATP [cytosol] + D-Galactose [extracellular space] + H2O [cytosol] -> ADP [cytosol] + D-Galactose [cytosol] + H+ [cytosol] + phosphate [cytosol]. D-galactose transport via ABC system (EC 3.6.3.17), no gene assigned. MetaNetX MNXR50923.
- D-Galactose [extracellular space] <-> D-Galactose [cytosol]. Galactose Transport (Uniport), no gene assigned. MetaNetX MNXR100025.
- D-Galactose [extracellular space] + 2 H+ [extracellular space] -> D-Galactose [cytosol] + 2 H+ [cytosol]. D-Galactose Transport via Proton Symport, encoded by 890402.8.peg.1058.
- D-Glucosamine [extracellular space] + Phosphoenolpyruvate [cytosol] -> D-Glucosamine 6-phosphate [cytosol] + Pyruvate [cytosol]. D-glucosamine transport via PEP:Pyr PTS, encoded by 890402.8.peg.1190. MetaNetX MNXR2545.
- D-glucuronate [extracellular space] + H+ [extracellular space] <-> D-glucuronate [cytosol] + H+ [cytosol]. glucuronate transport in via proton symport, no gene assigned. MetaNetX MNXR2684.
- ATP [cytosol] + D-glucose [extracellular space] + H2O [cytosol] -> ADP [cytosol] + D-glucose [cytosol] + H+ [cytosol] + phosphate [cytosol]. D-glucose transport via ABC system (EC 3.6.3.17), encoded by (890402.8.peg.1490 or 890402.8.peg.1653 or 890402.8.peg.1468) and (890402.8.peg.1471 or 890402.8.peg.1466 or 890402.8.peg.1651 or 890402.8.peg.1487 or 890402.8.peg.1473) and (890402.8.peg.1652 or 890402.8.peg.1489 or 890402.8.peg.1467 or 890402.8.peg.1475). MetaNetX MNXR93922.
- D-glucose [extracellular space] + Phosphoenolpyruvate [cytosol] -> D-Glucose 6-phosphate [cytosol] + Pyruvate [cytosol]. D-glucose transport via PEP:Pyr PTS, encoded by 890402.8.peg.1190. MetaNetX MNXR93928.
- L-glutamate [extracellular space] + H+ [extracellular space] <-> L-glutamate [cytosol] + H+ [cytosol]. L-glutamate transport via proton symport, reversible, no gene assigned. MetaNetX MNXR31615.
- ATP [cytosol] + Glycyl-L-asparagine [extracellular space] + H2O [cytosol] -> ADP [cytosol] + Glycyl-L-asparagine [cytosol] + H+ [cytosol] + phosphate [cytosol]. Glycyl-L-asparagine transport via ABC system, encoded by (890402.8.peg.936 or 890402.8.peg.1170 or 890402.8.peg.285) or 890402.8.peg.952 or 890402.8.peg.246. MetaNetX MNXR66738.
- ATP [cytosol] + Glycyl-L-aspartate [extracellular space] + H2O [cytosol] -> ADP [cytosol] + Glycyl-L-aspartate [cytosol] + H+ [cytosol] + phosphate [cytosol]. Glycyl-L-aspartate transport via ABC system, encoded by (890402.8.peg.936 or 890402.8.peg.1170 or 890402.8.peg.285) or 890402.8.peg.952 or 890402.8.peg.246. MetaNetX MNXR66732.
- ATP [cytosol] + Gly-Cys [extracellular space] + H2O [cytosol] -> ADP [cytosol] + Gly-Cys [cytosol] + H+ [cytosol] + phosphate [cytosol]. Gly-Cys ABC transporter, encoded by (890402.8.peg.936 or 890402.8.peg.1170 or 890402.8.peg.285) or 890402.8.peg.952 or 890402.8.peg.246. MetaNetX MNXR29608.
- Glycerol [cytosol] <-> Glycerol [extracellular space]. Glycerol Transport via Channel, encoded by 890402.8.peg.1189. MetaNetX MNXR100343.
- ATP [cytosol] + Glycyl-L-glutamine [extracellular space] + H2O [cytosol] -> ADP [cytosol] + Glycyl-L-glutamine [cytosol] + H+ [cytosol] + phosphate [cytosol]. Glycyl-L-glutamine transport via ABC system, encoded by (890402.8.peg.936 or 890402.8.peg.1170 or 890402.8.peg.285) or 890402.8.peg.952 or 890402.8.peg.246. MetaNetX MNXR66739.
- ATP [cytosol] + Glycyl-L-glutamate [extracellular space] + H2O [cytosol] -> ADP [cytosol] + Glycyl-L-glutamate [cytosol] + H+ [cytosol] + phosphate [cytosol]. Glycyl-L-glutamate transport via ABC system, encoded by (890402.8.peg.936 or 890402.8.peg.1170 or 890402.8.peg.285) or 890402.8.peg.952 or 890402.8.peg.246. MetaNetX MNXR66729.
- Glycylleucine [extracellular space] + H+ [extracellular space] -> Glycylleucine [cytosol] + H+ [cytosol]. Transport of Glycylleucine by the Apical Pept1 Amino Acid Transporters, encoded by (890402.8.peg.936 or 890402.8.peg.1170 or 890402.8.peg.285) or 890402.8.peg.952 or 890402.8.peg.246. MetaNetX MNXR100350.
- ATP [cytosol] + Glycyl-L-methionine [extracellular space] + H2O [cytosol] -> ADP [cytosol] + Glycyl-L-methionine [cytosol] + H+ [cytosol] + phosphate [cytosol]. Glycyl-L-methionine transport via ABC system, encoded by (890402.8.peg.936 or 890402.8.peg.1170 or 890402.8.peg.285) or 890402.8.peg.952 or 890402.8.peg.246. MetaNetX MNXR66730.
- ATP [cytosol] + Glycylphenylalanine [extracellular space] + H2O [cytosol] -> ADP [cytosol] + Glycylphenylalanine [cytosol] + H+ [cytosol] + phosphate [cytosol]. Glycyl-L-phenylalanine transport via ABC system, encoded by (890402.8.peg.936 or 890402.8.peg.1170 or 890402.8.peg.285) or 890402.8.peg.952 or 890402.8.peg.246. MetaNetX MNXR29610.
- ATP [cytosol] + Glycylproline [extracellular space] + H2O [cytosol] -> ADP [cytosol] + Glycylproline [cytosol] + H+ [cytosol] + phosphate [cytosol]. Glycyl-L-proline transport via ABC system, encoded by (890402.8.peg.936 or 890402.8.peg.1170 or 890402.8.peg.285) or 890402.8.peg.952 or 890402.8.peg.246. MetaNetX MNXR27780.
- ATP [cytosol] + Glycyl-L-tyrosine [extracellular space] + H2O [cytosol] -> ADP [cytosol] + Glycyl-L-tyrosine [cytosol] + H+ [cytosol] + phosphate [cytosol]. Glycyl-L-tyrosine transport via ABC system, encoded by (890402.8.peg.936 or 890402.8.peg.1170 or 890402.8.peg.285) or 890402.8.peg.952 or 890402.8.peg.246. MetaNetX MNXR29611.
- Guanine [extracellular space] + H+ [extracellular space] -> Guanine [cytosol] + H+ [cytosol]. guanine transport in via proton symport, no gene assigned.
- H2O [extracellular space] <-> H2O [cytosol]. H2O Transport via Diffusion, no gene assigned. MetaNetX MNXR98641.
- ATP [cytosol] + H2O [cytosol] + Hg2+ [cytosol] -> ADP [cytosol] + H+ [cytosol] + Hg2+ [extracellular space] + phosphate [cytosol]. Mercury (Hg+2) ABC transporter, encoded by 890402.8.peg.1188 or 890402.8.peg.1330. MetaNetX MNXR2956.
- 4-Amino-5-hydroxymethyl-2-methylpyrimidine [extracellular space] + ATP [cytosol] + H2O [cytosol] -> 4-Amino-5-hydroxymethyl-2-methylpyrimidine [cytosol] + ADP [cytosol] + H+ [cytosol] + phosphate [cytosol]. Hydroxymethylpyrimidine transport via ABC, encoded by 890402.3.30_26.peg or 890402.3.843_28.peg or 890402.3.844_29.peg or 890402.3.845_26.peg.
- Hypoxanthine [extracellular space] <-> Hypoxanthine [cytosol]. Hypoxanthine Transport, encoded by 890402.8.peg.1631. MetaNetX MNXR100749.
- ATP [cytosol] + H2O [cytosol] + L-isoleucine [extracellular space] -> ADP [cytosol] + H+ [cytosol] + L-isoleucine [cytosol] + phosphate [cytosol]. L-isoleucine transport via ABC system, encoded by 890402.3.1807_22.peg or 890402.3.1808_23.peg or 890402.3.1809_26.peg or 890402.3.1810_25.peg or 890402.3.1811_24.peg. MetaNetX MNXR3094.
- H+ [extracellular space] + L-isoleucine [extracellular space] <-> H+ [cytosol] + L-isoleucine [cytosol]. L-isoleucine reversible transport via proton symport, encoded by 890402.8.peg.418. MetaNetX MNXR3095.
- L-isoleucine [extracellular space] + Sodium [extracellular space] -> L-isoleucine [cytosol] + Sodium [cytosol]. Transport of L-Isoleucine  via Sodium Symport, encoded by 890402.3.420_27.peg. MetaNetX MNXR100823.
- ATP [cytosol] + H2O [cytosol] + Isomaltose, Brachiose [extracellular space] -> ADP [cytosol] + H+ [cytosol] + Isomaltose, Brachiose [cytosol] + phosphate [cytosol]. Isomaltose transport via ABC system, no gene assigned.
- H+ [extracellular space] + Lactulose [extracellular space] <-> H+ [cytosol] + Lactulose [cytosol]. Lactulose transport via proton symport, no gene assigned.
- lithocholate [cytosol] + H+ [cytosol] <-> lithocholate [extracellular space] + H+ [extracellular space]. Lithocholate exporter, no gene assigned.
- ATP [cytosol] + H2O [cytosol] + Lactose [extracellular space] -> ADP [cytosol] + H+ [cytosol] + Lactose [cytosol] + phosphate [cytosol]. lactose transport via ABC system (import), encoded by 890402.8.peg.227. MetaNetX MNXR3207.
- ATP [cytosol] + H2O [cytosol] + L-leucine [extracellular space] -> ADP [cytosol] + H+ [cytosol] + L-leucine [cytosol] + phosphate [cytosol]. L-leucine transport via ABC system, encoded by 890402.3.1807_22.peg or 890402.3.1808_23.peg or 890402.3.1809_26.peg or 890402.3.1810_25.peg or 890402.3.1811_24.peg. MetaNetX MNXR3222.
- H+ [extracellular space] + L-leucine [extracellular space] <-> H+ [cytosol] + L-leucine [cytosol]. L-leucine reversible transport via proton symport, encoded by 890402.8.peg.418. MetaNetX MNXR3223.
- L-leucine [extracellular space] + Sodium [extracellular space] -> L-leucine [cytosol] + Sodium [cytosol]. Transport of L-Leucine via Sodium Symport, encoded by 890402.3.420_27.peg. MetaNetX MNXR101056.
- ATP [cytosol] + H2O [cytosol] + L-lysine [extracellular space] -> ADP [cytosol] + H+ [cytosol] + L-lysine [cytosol] + phosphate [cytosol]. L-lysine transport via ABC system (EC 3.6.3.21), encoded by 890402.8.peg.127. MetaNetX MNXR3354.
- H+ [extracellular space] + L-lactate [extracellular space] <-> H+ [cytosol] + L-lactate [cytosol]. L-Lactate Reversible Transport via Proton Symport, no gene assigned. MetaNetX MNXR101277.
- Valeric Acid [extracellular space] + H+ [extracellular space] <-> Valeric Acid [cytosol] + H+ [cytosol]. Valerate Transport via Proton Symport, Reversible, no gene assigned.
- ATP [cytosol] + H2O [cytosol] + Maltohexaose [extracellular space] -> ADP [cytosol] + H+ [cytosol] + Maltohexaose [cytosol] + phosphate [cytosol]. maltohexaose transport via ABC system, encoded by 890402.8.peg.1447 or 890402.8.peg.1208. MetaNetX MNXR55687.
- ATP [cytosol] + H2O [cytosol] + maltotriose [extracellular space] -> ADP [cytosol] + H+ [cytosol] + maltotriose [cytosol] + phosphate [cytosol]. Maltotriose transport via ABC system (EC 3.6.3), encoded by 890402.8.peg.1208 and 890402.8.peg.1447. MetaNetX MNXR55689.
- ATP [cytosol] + H2O [cytosol] + Maltose [extracellular space] -> ADP [cytosol] + H+ [cytosol] + Maltose [cytosol] + phosphate [cytosol]. maltose transport via ABC system (EC 3.6.3.19), encoded by 890402.8.peg.1447 or (890402.8.peg.227) or (890402.8.peg.1208) or ((890402.8.peg.1490 or 890402.8.peg.1653 or 890402.8.peg.1468) and (890402.8.peg.1471 or 890402.8.peg.1466 or 890402.8.peg.1651 or 890402.8.peg.1487 or 890402.8.peg.1473) and (890402.8.peg.1652 or 890402.8.peg.1489 or 890402.8.peg.1467 or 890402.8.peg.1475)). MetaNetX MNXR3403.
- Maltose [extracellular space] + Phosphoenolpyruvate [cytosol] -> Maltose 6-phosphate [cytosol] + Pyruvate [cytosol]. maltose transport via PEP:Pyr PTS, encoded by 890402.8.peg.1190. MetaNetX MNXR3404.
- ATP [cytosol] + H2O [cytosol] + mannotriose (beta-1,4) [extracellular space] -> ADP [cytosol] + H+ [cytosol] + mannotriose (beta-1,4) [cytosol] + phosphate [cytosol]. mannotriose transport via ABC transporter, no gene assigned.
- D-Mannose [extracellular space] + Phosphoenolpyruvate [cytosol] -> D-Mannose 6-phosphate [cytosol] + Pyruvate [cytosol]. D-mannose transport via PEP:Pyr PTS, encoded by 890402.8.peg.1190. MetaNetX MNXR3429.
- ATP [cytosol] + H2O [cytosol] + Melibiose [extracellular space] -> ADP [cytosol] + H+ [cytosol] + Melibiose [cytosol] + phosphate [cytosol]. melibiose transport via ABC system (import), no gene assigned.
- ATP [cytosol] + H2O [cytosol] + L-methionyl-L-alanine [extracellular space] -> ADP [cytosol] + H+ [cytosol] + L-methionyl-L-alanine [cytosol] + phosphate [cytosol]. L-methionyl-L-alanine transport via ABC system, encoded by (890402.8.peg.936 or 890402.8.peg.1170 or 890402.8.peg.285) or 890402.8.peg.952 or 890402.8.peg.246. MetaNetX MNXR79907.
- ATP [cytosol] + H2O [cytosol] + D-Methionine [extracellular space] -> ADP [cytosol] + H+ [cytosol] + D-Methionine [cytosol] + phosphate [cytosol]. D-methionine transport via ABC system, encoded by 890402.8.peg.728 and 890402.8.peg.726. MetaNetX MNXR3489.
- ATP [cytosol] + H2O [cytosol] + L-Methionine Sulfoxide [extracellular space] -> ADP [cytosol] + H+ [cytosol] + L-Methionine Sulfoxide [cytosol] + phosphate [cytosol]. L-methionine S-oxide transport via ABC system, encoded by 890402.8.peg.728 and 890402.8.peg.726. MetaNetX MNXR3496.
- ATP [cytosol] + H2O [cytosol] + L-methionine-R-sulfoxide [extracellular space] -> ADP [cytosol] + H+ [cytosol] + L-methionine-R-sulfoxide [cytosol] + phosphate [cytosol]. L-methionine R-oxide transport via ABC system, encoded by 890402.8.peg.728 and 890402.8.peg.726. MetaNetX MNXR27805.
- ATP [cytosol] + H2O [cytosol] + L-methionine [extracellular space] -> ADP [cytosol] + H+ [cytosol] + L-methionine [cytosol] + phosphate [cytosol]. L-methionine transport via ABC system, encoded by 890402.3.135_23.peg or 890402.3.722_24.peg or 890402.3.723_23.peg or 890402.3.724_25.peg. MetaNetX MNXR3503.
- Menaquinone 7 [extracellular space] -> Menaquinone 7 [cytosol]. Menaquinone secretion (menaquinone 7), no gene assigned. MetaNetX MNXR80882.
- Menaquinone 8 [cytosol] <-> Menaquinone 8 [extracellular space]. Menaquinone Secretion/ Uptake (Menaquinone 8), no gene assigned.
- D-Mannitol [extracellular space] + Phosphoenolpyruvate [cytosol] -> D-Mannitol 1-phosphate [cytosol] + Pyruvate [cytosol]. mannitol transport via PEP:Pyr PTS, encoded by 890402.8.peg.1190. MetaNetX MNXR38088.
- H+ [extracellular space] + Mn2+ [extracellular space] -> H+ [cytosol] + Mn2+ [cytosol]. manganese transport in via proton symport, encoded by 890402.8.peg.1046. MetaNetX MNXR69476.
- 5-Methyltetrahydrofolate [cytosol] -> 5-Methyltetrahydrofolate [extracellular space]. Transport of Thf, Extracellular, no gene assigned.
- H+ [cytosol] + Nicotinate [cytosol] <-> H+ [extracellular space] + Nicotinate [extracellular space]. Nicotinic acid transport by proton symport reversible, no gene assigned.
- H+ [extracellular space] + Sodium [cytosol] <-> H+ [cytosol] + Sodium [extracellular space]. Sodium Proton Antiporter (H:Na Is 1:1), encoded by (890402.8.peg.892 and 890402.8.peg.1462) or 890402.8.peg.712 or 890402.8.peg.1462. MetaNetX MNXR101803.
- Ammonium [extracellular space] <-> Ammonium [cytosol]. Transport of Ammonium ion (EC 3.2.1.18), no gene assigned. MetaNetX MNXR82602.
- H+ [extracellular space] + L-Norvaline [extracellular space] <-> H+ [cytosol] + L-Norvaline [cytosol]. L-norvaline transport in via proton symport, no gene assigned.
- O2 [extracellular space] <-> O2 [cytosol]. O2 Transport (Diffusion), no gene assigned. MetaNetX MNXR102090.
- octadecanoate (n-C18:0) [extracellular space] <-> octadecanoate (n-C18:0) [cytosol]. Fatty Acid Transport via Diffusion, no gene assigned. MetaNetX MNXR3942.
- ATP [cytosol] + H2O [cytosol] + Ornithine [extracellular space] -> ADP [cytosol] + H+ [cytosol] + Ornithine [cytosol] + phosphate [cytosol]. ornithine transport via ABC system (EC 3.6.3.21), encoded by 890402.8.peg.127. MetaNetX MNXR51005.
- H+ [extracellular space] + Orotate [extracellular space] -> H+ [cytosol] + Orotate [cytosol]. Orotate Transporter, no gene assigned.
- oxalate(2-) [cytosol] -> oxalate(2-) [extracellular space]. Oxalate secretion by diffusion, no gene assigned.
- ATP [cytosol] + H2O [cytosol] + Lead [cytosol] -> ADP [cytosol] + H+ [cytosol] + Lead [extracellular space] + phosphate [cytosol]. Lead (Pb+2) ABC transporter, encoded by 890402.8.peg.1188 or 890402.8.peg.1330. MetaNetX MNXR94339.
- H+ [extracellular space] + 2-phenylethanamine [extracellular space] <-> H+ [cytosol] + 2-phenylethanamine [cytosol]. Phenylethylamine transport via proton symport, reversible, no gene assigned.
- ATP [cytosol] + H2O [cytosol] + phosphate [extracellular space] -> ADP [cytosol] + H+ [cytosol] + 2 phosphate [cytosol]. phosphate transport via ABC system (EC 3.6.3.27), encoded by 890402.8.peg.1110 and 890402.8.peg.1112 and 890402.8.peg.1111 and 890402.8.peg.1113. MetaNetX MNXR4293.
- H+ [extracellular space] + phosphate [extracellular space] <-> H+ [cytosol] + phosphate [cytosol]. Transport of Orthophosphate (EC 3.2.1.18), encoded by 890402.8.peg.669. MetaNetX MNXR4295.
- ATP [cytosol] + H2O [cytosol] + (R)-Pantothenate [extracellular space] -> ADP [cytosol] + H+ [cytosol] + phosphate [cytosol] + (R)-Pantothenate [cytosol]. Pantothenate transport via ECF transporter, no gene assigned.
- Sodium [extracellular space] + (R)-Pantothenate [extracellular space] -> Sodium [cytosol] + (R)-Pantothenate [cytosol]. Pantothenate sodium symporter, encoded by 890402.3.1376.peg. MetaNetX MNXR103054.
- Diphosphate [cytosol] -> Diphosphate [extracellular space]. Diphosphate exporter, encoded by 890402.8.peg.669.
- Sodium [extracellular space] + L-proline [extracellular space] <-> Sodium [cytosol] + L-proline [cytosol]. proline transporter, encoded by 890402.8.peg.1377. MetaNetX MNXR4455.
- Pyridoxamine [extracellular space] <-> Pyridoxamine [cytosol]. Transport of Pyridoxamine via Diffusion, encoded by 890402.8.peg.700. MetaNetX MNXR103358.
- Pyridoxine [extracellular space] <-> Pyridoxine [cytosol]. Transport of Pyridoxine via Diffusion, encoded by 890402.8.peg.700. MetaNetX MNXR103364.
- Pyridoxal [extracellular space] <-> Pyridoxal [cytosol]. Transport of Pyridoxal, encoded by 890402.8.peg.700. MetaNetX MNXR103370.
- ATP [cytosol] + H2O [cytosol] + Ubiquinone-8 [extracellular space] -> ADP [cytosol] + H+ [cytosol] + phosphate [cytosol] + Ubiquinone-8 [cytosol]. Ubiquinone-8 uptake via ABC transporter, no gene assigned.
- ATP [cytosol] + H2O [cytosol] + Raffinose [extracellular space] -> ADP [cytosol] + H+ [cytosol] + phosphate [cytosol] + Raffinose [cytosol]. raffinose transport via ABC system (import), no gene assigned.
- H+ [extracellular space] + Riboflavin [extracellular space] <-> H+ [cytosol] + Riboflavin [cytosol]. riboflavin transport in via proton symport reversible, encoded by 890402.8.peg.87. MetaNetX MNXR4624.
- ATP [cytosol] + H2O [cytosol] + Riboflavin [extracellular space] -> ADP [cytosol] + H+ [cytosol] + phosphate [cytosol] + Riboflavin [cytosol]. Riboflavin Transport (ATP Dependent), encoded by 890402.3.90.peg. MetaNetX MNXR104031.
- H+ [extracellular space] + L-Rhamnose [extracellular space] <-> H+ [cytosol] + L-Rhamnose [cytosol]. L-rhamnose transport via proton symport, no gene assigned. MetaNetX MNXR4632.
- Phosphoenolpyruvate [cytosol] + Salicin [extracellular space] -> Pyruvate [cytosol] + Salicin 6-phosphate [cytosol]. salicin transport via PEP:Pyr PTS, encoded by 890402.8.peg.1720 and 890402.8.peg.1190 and 890402.8.peg.1720 and 890402.8.peg.1720. MetaNetX MNXR55898.
- Phosphoenolpyruvate [cytosol] + D-glucitol [extracellular space] -> Pyruvate [cytosol] + D-Sorbitol 6-phosphate [cytosol]. D sorbitol transport via PEPPyr PTS, encoded by 890402.8.peg.1190. MetaNetX MNXR4785.
- H+ [extracellular space] + L-serine [extracellular space] <-> H+ [cytosol] + L-serine [cytosol]. L-serine reversible transport via proton symport, no gene assigned. MetaNetX MNXR104352.
- ATP [cytosol] + H2O [cytosol] + Siroheme [extracellular space] -> ADP [cytosol] + H+ [cytosol] + phosphate [cytosol] + Siroheme [cytosol]. Siroheme transport via ABC system, no gene assigned.
- ATP [cytosol] + H2O [cytosol] + Stachyose [extracellular space] -> ADP [cytosol] + H+ [cytosol] + phosphate [cytosol] + Stachyose [cytosol]. stachyose transport via ABC system (import), no gene assigned.
- H+ [extracellular space] + Succinate [extracellular space] <-> H+ [cytosol] + Succinate [cytosol]. succinate transport via proton symport, no gene assigned. MetaNetX MNXR4949.
- Phosphoenolpyruvate [cytosol] + Sucrose [extracellular space] -> Pyruvate [cytosol] + Sucrose 6-phosphate [cytosol]. sucrose transport via PEP:Pyr PTS (EC 2.7.1.69), encoded by 890402.8.peg.1190. MetaNetX MNXR4963.
- ATP [cytosol] + H2O [cytosol] + Taurine [extracellular space] -> ADP [cytosol] + H+ [cytosol] + phosphate [cytosol] + Taurine [cytosol]. taurine transport via ABC system (EC 3.6.3.36), encoded by 890402.8.peg.153. MetaNetX MNXR4988.
- 5,6,7,8-Tetrahydrofolate [cytosol] -> 5,6,7,8-Tetrahydrofolate [extracellular space]. Tetrahydrofolate secretion, no gene assigned.
- H+ [extracellular space] + L-threonine [extracellular space] <-> H+ [cytosol] + L-threonine [cytosol]. L-threonine reversible transport via proton symport, no gene assigned. MetaNetX MNXR5067.
- Phosphoenolpyruvate [cytosol] + Trehalose [extracellular space] -> Pyruvate [cytosol] + alpha,alpha-Trehalose 6-phosphate [cytosol]. trehalose transport via PEP:Pyr PTS (EC 2.7.1.69), encoded by 890402.8.peg.1190. MetaNetX MNXR5126.
- ATP [cytosol] + H2O [cytosol] + thiosulfate(2-) [extracellular space] -> ADP [cytosol] + H+ [cytosol] + phosphate [cytosol] + thiosulfate(2-) [cytosol]. thiosulfate transport via ABC system (EC 3.6.3.25), encoded by 890402.8.peg.1138. MetaNetX MNXR5156.
- Urea [extracellular space] <-> Urea [cytosol]. Urea Transport via Facilitate Diffusion, no gene assigned. MetaNetX MNXR105156.
- ATP [cytosol] + H2O [cytosol] + L-valine [extracellular space] -> ADP [cytosol] + H+ [cytosol] + phosphate [cytosol] + L-valine [cytosol]. L-valine transport via ABC system, encoded by 890402.3.1807_22.peg or 890402.3.1808_23.peg or 890402.3.1809_26.peg or 890402.3.1810_25.peg or 890402.3.1811_24.peg. MetaNetX MNXR5322.
- H+ [extracellular space] + L-valine [extracellular space] <-> H+ [cytosol] + L-valine [cytosol]. L-valine reversible transport via proton symport, encoded by 890402.8.peg.418. MetaNetX MNXR5323.
- Sodium [extracellular space] + L-valine [extracellular space] -> Sodium [cytosol] + L-valine [cytosol]. L-Valine Transport in via Sodium Symport, encoded by 890402.3.420_27.peg. MetaNetX MNXR105189.
- H+ [extracellular space] + Xanthine [extracellular space] <-> H+ [cytosol] + Xanthine [cytosol]. xanthine transport in via proton symport, encoded by 890402.3.1284.peg or 890402.3.648.peg. MetaNetX MNXR5350.
- ATP [cytosol] + H2O [cytosol] + Xylooligosaccharide, xylotetraose [extracellular space] -> ADP [cytosol] + H+ [cytosol] + phosphate [cytosol] + Xylooligosaccharide, xylotetraose [cytosol]. Xylotetraose transport via ABC system, no gene assigned.
- ATP [cytosol] + H2O [cytosol] + aldehydo-D-xylose [extracellular space] -> ADP [cytosol] + H+ [cytosol] + phosphate [cytosol] + aldehydo-D-xylose [cytosol]. D-xylose transport via ABC system, no gene assigned. MetaNetX MNXR79874.
- aldehydo-D-xylose [extracellular space] <-> aldehydo-D-xylose [cytosol]. D-Xylose Reversible Transport, encoded by (890402.8.peg.1719) or 890402.8.peg.1058. MetaNetX MNXR105270.
- Chloride [extracellular space] <-> Chloride [cytosol]. Major Facilitator(MFS) TCDB:2.A.1.14.6, encoded by 890402.8.peg.717 or 890402.8.peg.1317 or 890402.8.peg.1314. MetaNetX MNXR1218.
- 7-Aminoclonazepam [extracellular space] <-> 7-Aminoclonazepam [cytosol]. 7-Aminoclonazepam transport, reversible, hypothetical reaction, no gene assigned.
- 7-Amino Nitrozepam [extracellular space] <-> 7-Amino Nitrozepam [cytosol]. 7-Amino Nitrozepam transport, reversible, hypothetical reaction, no gene assigned.
- Chloramphenicol [extracellular space] <-> Chloramphenicol [cytosol]. Chloramphenicol transport, reversible, hypothetical reaction, no gene assigned.
- Clonazepam [extracellular space] <-> Clonazepam [cytosol]. Clonazepam transport, reversible, hypothetical reaction, no gene assigned.
- 1,4-Dihydroxy-2-naphthoate [extracellular space] <-> 1,4-Dihydroxy-2-naphthoate [cytosol]. Transport of 1,4-Dihydroxy-2-naphthoate, hypothetical reaction, no gene assigned.
- Nitrosochloramphenicol [extracellular space] <-> Nitrosochloramphenicol [cytosol]. Nitrosochloramphenicol transport, reversible, hypothetical reaction, no gene assigned.
- Nitrazepam, Benzalin, Neozepam [extracellular space] <-> Nitrazepam, Benzalin, Neozepam [cytosol]. Nitrazepam transport, reversible, hypothetical reaction, no gene assigned.
- Adenosylcobalamin [cytosol] -> Adenosylcobalamin [extracellular space]. Release of B12 by SIMPle Diffusion, no gene assigned.
- Adenosylcobalamin [extracellular space] -> Adenosylcobalamin [cytosol]. Transport of Adenosylcobalamin into the Intestine, no gene assigned.
- ATP [cytosol] + Cu2+ [extracellular space] + H2O [cytosol] -> ADP [cytosol] + Cu2+ [cytosol] + H+ [cytosol] + phosphate [cytosol]. Copper transport via ABC system (EC 3.6.3.4), encoded by 890402.8.peg.1188 or 890402.8.peg.1330. MetaNetX MNXR19990.
- ATP [cytosol] + Cu2+ [cytosol] + H2O [cytosol] -> ADP [cytosol] + Cu2+ [extracellular space] + H+ [cytosol] + phosphate [cytosol]. Copper export via ATPase (EC 3.6.3, 3.6.3.4), encoded by 890402.8.peg.1188 or 890402.8.peg.1330. MetaNetX MNXR19990.
- L-histidine [cytosol] <-> L-histidine [extracellular space]. Transport of L-Histidine by Y+ Transporter, encoded by 890402.3.1499_16.peg or 890402.3.1503_16.peg.
- H+ [extracellular space] + L-histidine [extracellular space] -> H+ [cytosol] + L-histidine [cytosol]. L histidine transport in via proton symport, no gene assigned.
- ATP [cytosol] + H2O [cytosol] + magnesium [extracellular space] -> ADP [cytosol] + H+ [cytosol] + magnesium [cytosol] + phosphate [cytosol]. magnesium transport via ABC system (EC 3.6.3.2), no gene assigned. MetaNetX MNXR3513.
- magnesium [cytosol] <-> magnesium [extracellular space]. magnesium transport in/out via permease (no H+), encoded by 890402.8.peg.364. MetaNetX MNXR3516.
- ATP [cytosol] + H2O [cytosol] + D-ribose [cytosol] -> ADP [cytosol] + H+ [cytosol] + phosphate [cytosol] + D-ribose [extracellular space]. D-ribose transport out via ABC system, encoded by 890402.8.peg.79. MetaNetX MNXR69860.
- ATP [cytosol] + H2O [cytosol] + D-ribose [extracellular space] -> ADP [cytosol] + H+ [cytosol] + phosphate [cytosol] + D-ribose [cytosol]. D-ribose transport via ABC system (EC 3.6.3.17), encoded by 890402.8.peg.79. MetaNetX MNXR69860.
- H+ [extracellular space] + sulfate [extracellular space] <-> H+ [cytosol] + sulfate [cytosol]. sulfate transport in via proton symport, no gene assigned. MetaNetX MNXR4870.
- ATP [cytosol] + H2O [cytosol] + sulfate [cytosol] -> ADP [cytosol] + H+ [cytosol] + phosphate [cytosol] + sulfate [extracellular space]. Active Transport, encoded by 890402.8.peg.1138. MetaNetX MNXR105437.
- ATP [cytosol] + H2O [cytosol] + Thiamin [extracellular space] -> ADP [cytosol] + H+ [cytosol] + phosphate [cytosol] + Thiamin [cytosol]. thiamine transport via ABC system, encoded by 890402.3.158_24.peg. MetaNetX MNXR5051.
- Thiamin [cytosol] -> Thiamin [extracellular space]. Thiamine export via diffusion, no gene assigned.

Genes: 890402.8.peg.1190, 890402.8.peg.936, 890402.8.peg.1170, 890402.8.peg.285, 890402.8.peg.952, 890402.8.peg.246, 890402.8.peg.1720, 890402.8.peg.1783, 890402.8.peg.1782, 890402.8.peg.1781, 890402.8.peg.1490, 890402.8.peg.1653, 890402.8.peg.1468, 890402.8.peg.1471, 890402.8.peg.1466, 890402.8.peg.1651, 890402.8.peg.1487, 890402.8.peg.1473, 890402.8.peg.1652, 890402.8.peg.1489, 890402.8.peg.1467, 890402.8.peg.1475, 890402.8.peg.1058, 890402.3.1610_16.peg, 890402.8.peg.1188, 890402.8.peg.1330, 890402.8.peg.202, 890402.8.peg.364, 890402.8.peg.79, 890402.3.1865_27.peg, 890402.8.peg.1189, 890402.3.1499_16.peg, 890402.3.1503_16.peg, 890402.8.peg.459, 890402.8.peg.457, 890402.8.peg.458, 890402.3.30_26.peg, 890402.3.843_28.peg, 890402.3.844_29.peg, 890402.3.845_26.peg, 890402.8.peg.1631, 890402.3.1807_22.peg, 890402.3.1808_23.peg, 890402.3.1809_26.peg, 890402.3.1810_25.peg, 890402.3.1811_24.peg, 890402.8.peg.418, 890402.3.420_27.peg, 890402.8.peg.821, 890402.8.peg.822, 890402.8.peg.227, 890402.8.peg.127, 890402.8.peg.1447, 890402.8.peg.1208, 890402.8.peg.728, 890402.8.peg.726, 890402.3.135_23.peg, 890402.3.722_24.peg, 890402.3.723_23.peg, 890402.3.724_25.peg, 890402.8.peg.1046, 890402.8.peg.892, 890402.8.peg.1462, 890402.8.peg.712, 890402.8.peg.1110, 890402.8.peg.1112, 890402.8.peg.1111, 890402.8.peg.1113, 890402.8.peg.669, 890402.3.1376.peg, 890402.8.peg.1377, 890402.8.peg.700, 890402.8.peg.87, 890402.3.90.peg, 890402.8.peg.153, 890402.3.158_24.peg, 890402.8.peg.1138, 890402.3.1284.peg, 890402.3.648.peg, 890402.8.peg.1719, 890402.8.peg.769, 890402.8.peg.908, 890402.8.peg.768, 890402.8.peg.770, 890402.8.peg.717, 890402.8.peg.1317, 890402.8.peg.1314